Glycerophospholipid metabolism in an organism or community that the file does not name
Subsystem of bin2.mdl (vicru93/Community-scale-metabolic-modelling-in-AD), a genome-scale metabolic model of an organism or community that the file does not name. It holds 13 reactions and 18 genes.
The model file names no subsystems; reactions are grouped by the subsystem or pathway that their identifiers have in BiGG, VMH, KEGG or MetaCyc, so a group may be only a fragment of its pathway.

reaction | equation | compartment | EC | gene rule | PMID
rxn09198_c0: Phosphatidylserine decarboxylase (n-C14:0) | 2 H+ + phosphatidylserine ditetradecanoyl → CO2 + phosphatidylethanolamine ditetradecanoyl | cytosol | 4.1.1.65 | bin2_SPAdes_re-assembly_contigs.fa_assembly.RAST.CDS.2198 | -
rxn09202_c0: Phosphatidylserine decarboxylase (n-C18:0) | 2 H+ + phosphatidylserine dioctadecanoyl → CO2 + phosphatidylethanolamine dioctadecanoyl | cytosol | 4.1.1.65 | bin2_SPAdes_re-assembly_contigs.fa_assembly.RAST.CDS.2198 | -
rxn09197_c0: Phosphatidylserine decarboxylase (n-C12:0) | 2 H+ + phosphatidylserine didodecanoyl → CO2 + phosphatidylethanolamine didodecanoyl | cytosol | 4.1.1.65 | bin2_SPAdes_re-assembly_contigs.fa_assembly.RAST.CDS.2198 | -
rxn09201_c0: Phosphatidylserine decarboxylase (n-C16:1) | 2 H+ + phosphatidylserine dihexadec-9-enoyl → CO2 + phosphatidylethanolamine dihexadec-9enoyl | cytosol | 4.1.1.65 | bin2_SPAdes_re-assembly_contigs.fa_assembly.RAST.CDS.2198 | -
rxn09200_c0: Phosphatidylserine decarboxylase (n-C16:0) | 2 H+ + phosphatidylserine dihexadecanoyl → CO2 + phosphatidylethanolamine dihexadecanoyl | cytosol | 4.1.1.65 | bin2_SPAdes_re-assembly_contigs.fa_assembly.RAST.CDS.2198 | -
rxn09199_c0: Phosphatidylserine decarboxylase (n-C14:1) | 2 H+ + phosphatidylserine ditetradec-7-enoyl → CO2 + phosphatidylethanolamine ditetradec-7-enoyl | cytosol | 4.1.1.65 | bin2_SPAdes_re-assembly_contigs.fa_assembly.RAST.CDS.2198 | -
rxn09203_c0: Phosphatidylserine decarboxylase (n-C18:1) | 2 H+ + phosphatidylserine dioctadec-11-enoyl → CO2 + phosphatidylethanolamine dioctadec-11-enoyl | cytosol | 4.1.1.65 | bin2_SPAdes_re-assembly_contigs.fa_assembly.RAST.CDS.2198 | -
rxn08122_c0: aldose reductase (acetol) | NADH + H+ + Acetol ⇌ NAD + (R)-1,2-Propanediol | cytosol | - | bin2_SPAdes_re-assembly_contigs.fa_assembly.RAST.CDS.315 and bin2_SPAdes_re-assembly_contigs.fa_assembly.RAST.CDS.315_mRNA and bin2_SPAdes_re-assembly_contigs.fa_assembly.RAST.CDS.2492_mRNA and bin2_SPAdes_re-assembly_contigs.fa_assembly.RAST.CDS.2492 | -
rxn14345_c0: CTP:2,3-bis-O-(geranylgeranyl)-sn-glycerol-1-phosphatecytidylyltransferase | CTP + 2,3-Bis-O-(geranylgeranyl)glycerol 1-phosphate ⇌ PPi + CDP-2,3-bis-O-(geranylgeranyl)-sn-glycerol | cytosol | 2.7.7.67 | bin2_SPAdes_re-assembly_contigs.fa_assembly.RAST.CDS.2022_mRNA and bin2_SPAdes_re-assembly_contigs.fa_assembly.RAST.CDS.1537_mRNA and bin2_SPAdes_re-assembly_contigs.fa_assembly.RAST.CDS.2022 and bin2_SPAdes_re-assembly_contigs.fa_assembly.RAST.CDS.1537 | -
rxn25971_c0: CDP-2,3-bis-O-(geranylgeranyl)-sn-glycerol:L-serine 2,3-bis-O-(geranylgeranyl)-sn-glycerol phosphotransferase | L-Serine + CDP-2,3-bis-O-(geranylgeranyl)-sn-glycerol → CMP + H+ + (2S,8S,12E,16E,20E)-2-azaniumyl-13,17,21,25-tetramethyl-5-oxido-8-{[(2E,6E,10E)-3,7,11,15-tetramethylhexadeca-2,6,10,14-tetraen-1-yl]oxy}-4,6,10-trioxa-5-phosphahexacosa-12,16,20,24-tetraen-1-oate 5-oxide | cytosol | 2.7.8.38 | bin2_SPAdes_re-assembly_contigs.fa_assembly.RAST.CDS.2199 | -
rxn15546_c0: sn-Glycerol-1-phosphate:NADP 2-oxidoreductase | NADP + DL-Glyceryl 1-phosphate ⇌ NADPH + H+ + Glycerone-phosphate | cytosol | 1.1.1.261 | bin2_SPAdes_re-assembly_contigs.fa_assembly.RAST.CDS.1911 and bin2_SPAdes_re-assembly_contigs.fa_assembly.RAST.CDS.1911_mRNA | -
rxn40157_c0: 2,3-bis-(O-phytany)l-sn-glycerol 1-phosphate:NAD+ oxidoreductase | 8 NADH + 8 H+ + 2,3-Bis-O-(geranylgeranyl)glycerol 1-phosphate → 8 NAD + (2S)-2,3-bis{[(3R,7R,11R)-3,7,11,15-tetramethylhexadecyl]oxy}propyl phosphate | cytosol | 1.3.1.101 | bin2_SPAdes_re-assembly_contigs.fa_assembly.RAST.CDS.2693_mRNA and bin2_SPAdes_re-assembly_contigs.fa_assembly.RAST.CDS.1081_mRNA and bin2_SPAdes_re-assembly_contigs.fa_assembly.RAST.CDS.204 and bin2_SPAdes_re-assembly_contigs.fa_assembly.RAST.CDS.204_mRNA and bin2_SPAdes_re-assembly_contigs.fa_assembly.RAST.CDS.2693 and bin2_SPAdes_re-assembly_contigs.fa_assembly.RAST.CDS.1081 | -
rxn40158_c0: 2,3-bis-(O-phytany)l-sn-glycerol 1-phosphate:NADP+ oxidoreductase | 8 NADPH + 8 H+ + 2,3-Bis-O-(geranylgeranyl)glycerol 1-phosphate → 8 NADP + (2S)-2,3-bis{[(3R,7R,11R)-3,7,11,15-tetramethylhexadecyl]oxy}propyl phosphate | cytosol | - | bin2_SPAdes_re-assembly_contigs.fa_assembly.RAST.CDS.2693_mRNA and bin2_SPAdes_re-assembly_contigs.fa_assembly.RAST.CDS.1081_mRNA and bin2_SPAdes_re-assembly_contigs.fa_assembly.RAST.CDS.204 and bin2_SPAdes_re-assembly_contigs.fa_assembly.RAST.CDS.204_mRNA and bin2_SPAdes_re-assembly_contigs.fa_assembly.RAST.CDS.2693 and bin2_SPAdes_re-assembly_contigs.fa_assembly.RAST.CDS.1081 | -